One subsystem of AGORA2 Salmonella enterica enterica sv Typhimurium LT2, a genome-scale metabolic model of Salmonella enterica enterica sv Typhimurium LT2, version 2.01: 30 reactions and 31 genes.

1. dihydroxy-acid dehydratase (2,3-dihydroxy-3-methylbutanoate), EC 4.2.1.9
   (R)-2,3-Dihydroxy-3-methylbutanoate -> 3-methyl-2-oxobutanoate + H2O  (cytosol)
   Genes: 99287.12.4126.peg
   MetaNetX MNXR68691

2. 3-methyl-2-oxobutanoate synthase, EC 2.3.3.13, 4.1.3.12
   3-Carboxy-3-hydroxy-4-methylpentanoate + CoA + H+ <-> 3-methyl-2-oxobutanoate + Acetyl-CoA + H2O  (cytosol)
   Genes: 99287.12.119.peg
   MetaNetX MNXR3135

3. Valine Transaminase, EC 2.6.1.42, 2.6.1.6
   2-Oxoglutarate + L-valine <-> 3-methyl-2-oxobutanoate + L-glutamate  (cytosol)
   Genes: 99287.12.4125_18.peg
   KEGG R01214; MetaNetX MNXR96230

4. Valine-pyruvate aminotransferase, reversible, EC 2.6.1.66
   Pyruvate + L-valine <-> 3-methyl-2-oxobutanoate + L-alanine  (cytosol)
   Genes: 99287.12.3878.peg
   MetaNetX MNXR5342

5. Isoleucine Transaminase, EC 2.6.1.42
   2-Oxoglutarate + L-isoleucine <-> 3-methyl-2-oxopentanoate + L-glutamate  (cytosol)
   Genes: 99287.12.4125_18.peg
   Rhea 24804; KEGG R02199; MetaNetX MNXR96228

6. 2-oxoisovalerate dehydrogenase (acylating; 3-methyl-2-oxopentanoate), EC 1.2.1.25
   3-methyl-2-oxopentanoate + CoA + NAD+ -> 2-methylbutanoyl-CoA(4-) + CO2 + NADH  (cytosol)
   MetaNetX MNXR79602

7. (S)-2-methylbutanoyl-CoA:oxygen 2,3-oxidoreductase, EC 1.3.8.1
   2 2-methylbutanoyl-CoA(4-) + O2 -> 2 2-methylcrotonoyl-CoA(4-) + 2 H2O  (cytosol)
   Genes: 99287.1.peg.299
   MetaNetX MNXR79601

8. Leucine Transaminase, EC 2.6.1.42, 2.6.1.6, 2.6.1.67
   2-Oxoglutarate + L-leucine <-> 4-methyl-2-oxopentanoate + L-glutamate  (cytosol)
   Genes: 99287.12.4125_18.peg
   Rhea 18324; KEGG R01090; MetaNetX MNXR96229

9. 2-oxoisovalerate dehydrogenase (acylating; 4-methyl-2-oxopentaoate), EC 1.2.1.25
   4-methyl-2-oxopentanoate + CoA + NAD+ <-> CO2 + Isovaleryl-CoA + NADH  (cytosol)
   MetaNetX MNXR3955

10. 3 hydroxyisobutyrate dehydrogenase, EC 1.1.1.31
   3-hydroxy-2-methylpropanoate + NAD+ -> 2-methyl-3-oxopropanoate + H+ + NADH  (cytosol)
   Genes: 99287.1.peg.2311 or 99287.1.peg.3842
   MetaNetX MNXR2960

11. methylmalonate-semialdehyde dehydrogenase, EC 1.2.1.27
   2-methyl-3-oxopropanoate + CoA + NAD+ -> CO2 + NADH + Propanoyl-CoA  (cytosol)
   Genes: 99287.1.peg.4255
   MetaNetX MNXR3609

12. (2R,3S)-3-methylmalate:NAD+ oxidoreductase
   D-erythro-3-Methylmalate + NAD+ -> 2-Oxobutanoate + CO2 + NADH  (cytosol)
   Genes: 99287.12.118.peg

13. (S)-2-Aceto-2-hydroxybutanoate pyruvate-lyase (carboxylating), EC 2.2.1.6
   2-Oxobutanoate + Hydroxy ethyl Thiamin diphosphate <-> (S)-2-Aceto-2-hydroxybutanoate + Thiamine diphosphate  (cytosol)
   Genes: 99287.12.121_6.peg or 99287.12.122_7.peg or 99287.12.4015_7.peg or 99287.12.4016_6.peg or 99287.12.4123_6.peg or 99287.12.4124_7.peg
   MetaNetX MNXR79679

14. (S)-2-Aceto-2-hydroxybutanoate isomerase, EC 1.1.1.86, 5.4.99.3
   (S)-2-Aceto-2-hydroxybutanoate <-> (R)-3-Hydroxy-3-methyl-2-oxopentanoate  (cytosol)
   Genes: 99287.1.peg.3774
   MetaNetX MNXR76597

15. (R)-2,3-Dihydroxy-3-methylpentanoate:NADP+ oxidoreductase, EC 1.1.1.86
   (R)-2,3-Dihydroxy-3-methylpentanoate + NADP+ <-> (R)-3-Hydroxy-3-methyl-2-oxopentanoate + H+ + NADPH  (cytosol)
   Genes: 99287.1.peg.3774
   MetaNetX MNXR83171

16. ketol-acid reductoisomerase (2-Acetolactate), EC 1.1.1.86
   (S)-2-Aceto-2-hydroxybutanoate + H+ + NADPH <-> (R)-2,3-Dihydroxy-3-methylpentanoate + NADP+  (cytosol)
   Genes: 99287.12.4131.peg

17. Dihydroxy-acid dehydratase (2,3-dihydroxy-3-methylpentanoate), EC 4.2.1.9
   (R)-2,3-Dihydroxy-3-methylpentanoate -> 3-methyl-2-oxopentanoate + H2O  (cytosol)
   Genes: 99287.12.4126.peg
   MetaNetX MNXR79704

18. pyruvatethiamin diphosphate acetaldehydetransferase, EC 2.2.1.6
   H+ + Pyruvate + Thiamine diphosphate -> CO2 + Hydroxy ethyl Thiamin diphosphate  (cytosol)
   Genes: (99287.1.peg.3766 and 946034.3.peg.1461) or (99287.1.peg.3669 and 99287.1.peg.3670) or (946034.3.peg.4525 and 946034.3.peg.4526)
   MetaNetX MNXR73600

19. 2-Acetolactate pyruvate-lyase (carboxylating), EC 2.2.1.6
   (S)-2-Acetolactate + Thiamine diphosphate <-> Hydroxy ethyl Thiamin diphosphate + Pyruvate  (cytosol)
   Genes: 99287.12.121_6.peg or 99287.12.122_7.peg or 99287.12.4015_7.peg or 99287.12.4016_6.peg or 99287.12.4123_6.peg or 99287.12.4124_7.peg
   MetaNetX MNXR70454

20. Lipoamide synthase, EC 1.2.4.1
   S-Acetyldihydrolipoamide + Thiamine diphosphate -> Hydroxy ethyl Thiamin diphosphate + lipoamide  (cytosol)
   Genes: 99287.1.peg.150
   MetaNetX MNXR79609

21. 3-isopropylmalate dehydrogenase (EC 1.1.1.85)
   3-Carboxy-2-hydroxy-4-methylpentanoate + NAD+ <-> 3-Carboxy-4-methyl-2-oxopentanoate + H+ + NADH  (cytosol)
   Genes: 99287.12.118.peg
   MetaNetX MNXR3132

22. 2-Oxo-4-methyl-3-carboxypentanoate decarboxylation, EC 1.1.1.85
   3-Carboxy-4-methyl-2-oxopentanoate + H+ -> 4-methyl-2-oxopentanoate + CO2  (cytosol)
   MetaNetX MNXR3962

23. 3-isopropylmalate dehydratase, EC 4.2.1.33
   3-Carboxy-2-hydroxy-4-methylpentanoate <-> 2-Isopropylmaleate + H2O  (cytosol)
   Genes: 99287.12.116_16.peg or 99287.12.117_15.peg or 99287.12.349_15.peg or 99287.12.350_16.peg
   MetaNetX MNXR3134

24. 2-isopropylmalate hydratase, EC 4.2.1.33
   2-Isopropylmaleate + H2O <-> 3-Carboxy-3-hydroxy-4-methylpentanoate  (cytosol)
   Genes: 99287.12.116_16.peg or 99287.12.117_15.peg or 99287.12.349_15.peg or 99287.12.350_16.peg
   MetaNetX MNXR3133

25. ketol-acid reductoisomerase (2,3-dihydroxy-3-methylbutanoate), EC 1.1.1.86
   (R)-2,3-Dihydroxy-3-methylbutanoate + NADP+ <-> (S)-2-Acetolactate + H+ + NADPH  (cytosol)
   Genes: 99287.12.4131.peg
   MetaNetX MNXR69294

26. (S)-2-Acetolactate isomerase, EC 5.4.99.3, 1.1.1.86
   (S)-2-Acetolactate <-> 2-Oxo-3-hydroxyisovalerate  (cytosol)
   Genes: 99287.12.4131.peg
   MetaNetX MNXR74397

27. ketol-acid reductoisomerase (2,3-dihydroxy-3-methylbutanoate), EC 1.1.1.86
   (R)-2,3-Dihydroxy-3-methylbutanoate + NADP+ <-> 2-Oxo-3-hydroxyisovalerate + H+ + NADPH  (cytosol)
   Genes: 99287.12.4131.peg
   MetaNetX MNXR74267

28. 2-Methylacetyl-CoA thiolase, EC 2.3.1.16
   2-methylacetoacetyl-CoA(4-) + CoA -> Acetyl-CoA + Propanoyl-CoA  (cytosol)
   Genes: 99287.1.peg.2312 or 99287.1.peg.3841
   MetaNetX MNXR342

29. methylmalonate-semialdehyde dehydrogenase (propanol), EC 1.2.1.27
   CoA + NAD+ + Propanal -> H+ + NADH + Propanoyl-CoA  (cytosol)
   Genes: 99287.1.peg.1976
   MetaNetX MNXR3606

30. methylmalonate-semialdehyde dehydrogenase (malonic semialdehyde), EC 1.2.1.27
   CoA + 3-oxopropanoate + NAD+ -> Acetyl-CoA + CO2 + NADH  (cytosol)
   Genes: 99287.1.peg.4255
   MetaNetX MNXR3607

Genes: 99287.1.peg.3774, 99287.12.119.peg, 99287.12.121_6.peg, 99287.12.122_7.peg, 99287.12.4015_7.peg, 99287.12.4016_6.peg, 99287.12.4123_6.peg, 99287.12.4124_7.peg, 99287.1.peg.3766, 946034.3.peg.1461, 99287.1.peg.3669, 99287.1.peg.3670, 946034.3.peg.4525, 946034.3.peg.4526, 99287.1.peg.299, 99287.12.4131.peg, 99287.12.4126.peg, 99287.1.peg.2311, 99287.1.peg.3842, 99287.12.4125_18.peg, 99287.12.118.peg, 99287.12.116_16.peg, 99287.12.117_15.peg, 99287.12.349_15.peg, 99287.12.350_16.peg, 99287.1.peg.150, 99287.1.peg.2312, 99287.1.peg.3841, 99287.1.peg.4255, 99287.1.peg.1976, 99287.12.3878.peg

Subsystem: Valine, leucine, and isoleucine metabolism